Triacylglycerol Degradation TG(18:1(9Z)/18:3(6Z,9Z,12Z)/18:3(6Z,9Z,12Z)) (SMP0012821, PW013684)

Organism: Arabidopsis thaliana
Category: Metabolite Pathway / Metabolic

Description:
In higher plants, the primary seed storage reserve is triacylglycerol rather than carbohydrates. Thus, triacylglycerol degradation is an important pathway from which plants obtain energy for growth. First, triacylglycerol lipase, an enzyme localized to the oil body (storage vacuole) membrane, catalyzes the conversion of a triglyceride into a 1,2-diglyceride. Second, the predicted enzyme diglyceride lipase (coloured orange in the image) is theorized to catalyze the conversion of a 1,2-diglyceride iinto a 2-acylglycerol. Third, a 2-acylglycerol is spontaneously converted into a 1-monoglyceride. Fourth, acylhydrolase catalyzes the conversion of a 1-monoglyceride into glycerol. Fifth, glycerol kinase catalyzes the conversion of glycerol into glycerol 3-phosphate. Sixth, glycerol-3-phosphate dehydrogenase (coloured dark green in the image), localized to the mitochondrial inner membrane, catalyzes the conversion of glycerol 3-phosphate into glycerone phosphate.

Steps:
1. Water + TG(18:1(9Z)/18:3(6Z,9Z,12Z)/18:3(6Z,9Z,12Z)) => Gamma-Linolenic acid + Hydrogen Ion + DG(18:1(9Z)/18:3(6Z,9Z,12Z)/0:0); catalysed by triacylglycerol lipase (SDP1); EC 3.1.1.3
2. Water + DG(18:1(9Z)/18:3(6Z,9Z,12Z)/0:0) => MG(0:0/18:3(6Z,9Z,12Z)/0:0) + Oleic acid + Hydrogen Ion; catalysed by diglyceride lipase (?); EC 3.1.1.34/3.1.1.79
3. MG(0:0/18:3(6Z,9Z,12Z)/0:0) => MG(18:3(6Z,9Z,12Z)/0:0/0:0); spontaneous
4. Water + MG(18:3(6Z,9Z,12Z)/0:0/0:0) => Glycerol + Gamma-Linolenic acid + Hydrogen Ion; catalysed by acylhydrolase (DSEL); EC 3.1.1.23
5. Glycerol + Adenosine triphosphate <=> Adenosine diphosphate + Hydrogen Ion + Glycerol 3-phosphate; catalysed by glycerol kinase (NHO1); EC 2.7.1.30
6. Transport: Glycerol 3-phosphate [Cytosol] => Glycerol 3-phosphate [Mitochondrial Inner Membrane]; transporter: glycerol 3-phosphate transporter (?)
7. Glycerol 3-phosphate + an electron-transfer quinone => Glycerone phosphate + electron-transfer quinol; catalysed by glycerol-3-phosphate dehydrogenase (SDP6); EC 1.1.5.3

Linked pathways:
diacylglycerol and triacylglycerol biosynthesis via TG(18:1(9Z)/18:3(6Z,9Z,12Z)/18:3(6Z,9Z,12Z))

Proteins:
glycerol kinase (NHO1, Q9M8L4); acylhydrolase (DSEL, O49523); glycerol 3-phosphate transporter (?, Z0Z000); glycerol-3-phosphate dehydrogenase (SDP6, Q9SS48); diglyceride lipase (?, Z0Z000); triacylglycerol lipase (SDP1, Q9LZA6)

Metabolites:
Adenosine diphosphate; Adenosine triphosphate; DG(18:1(9Z)/18:3(6Z,9Z,12Z)/0:0); Gamma-Linolenic acid; Glycerol; Glycerol 3-phosphate; Glycerone phosphate; Hydrogen Ion; MG(0:0/18:3(6Z,9Z,12Z)/0:0); MG(18:3(6Z,9Z,12Z)/0:0/0:0); Oleic acid; TG(18:1(9Z)/18:3(6Z,9Z,12Z)/18:3(6Z,9Z,12Z)); Water; an electron-transfer quinone; electron-transfer quinol

References:
PMID 22303259, PMID 21477884, PMID 14756771, PMID 12586344, PMID 11130712, PMID 27862469, PMID 11130713